Carbohydrate metabolism in an organism or community that the file does not name (part 2 of 2)
Subsystem of Model Exported from COBRA Toolbox (Biobuilder-ai/coculture_Bmeg_Paer), a genome-scale metabolic model of an organism or community that the file does not name. It holds 240 reactions and 224 genes.

110. phosphogluconate dehydrogenase (NAD+-dependent, decarboxylating) (bm01167), EC 1.1.1.343
   NAD+ + 6-Phospho-D-gluconate => NADH + CO2 + D-Ribulose5-phosphate  (cytosol)
   Genes: COBRAProtein289 or COBRAProtein290 or COBRAProtein291

111. gluconate 2-dehydrogenase (2DGLCNRy), EC 1.1.1.215
   H+ + NADPH + 2-dehydro-D-gluconate <=> NADP+ + D-Gluconicacid  (cytosol)

112. alpha-D-Glucose aldose-ketose-isomerase (XYLI2), EC 5.3.1.5
   D-Glucose <=> D-Fructose  (cytosol)
   Genes: COBRAProtein318

113. fructokinase (scrK) (HEX7), EC 2.7.1.4
   ATP + D-Fructose => H+ + ADP + D-Fructose6-phosphate  (cytosol)
   Genes: COBRAProtein327 or COBRAProtein326 or COBRAProtein328

114. NAD+-dependent sorbitol dehydrogenase (SBTD_D2), EC 1.1.1.14
   NAD+ + D-Sorbitol <=> NADH + H+ + D-Fructose  (cytosol)
   Genes: COBRAProtein325

115. beta-galactosidase (LACZ), EC 3.2.1.23
   H2O + Lactose <=> D-Glucose + D-Galactose  (cytosol)
   Genes: COBRAProtein411 or COBRAProtein410

116. alpha-galactosidase (STACHGALACT), EC 3.2.1.22
   H2O + Stachyose <=> D-Galactose + Raffinose  (cytosol)
   Genes: COBRAProtein333 or COBRAProtein332

117. alpha-galactosidase (MELTGH), EC 3.2.1.22
   H2O + Melibiitol <=> D-Galactose + D-Sorbitol  (cytosol)
   Genes: COBRAProtein333 or COBRAProtein332

118. alpha-galactosidase (EPMGH), EC 3.2.1.22
   H2O + Epimelibiose <=> D-Galactose + D-Mannose  (cytosol)
   Genes: COBRAProtein333 or COBRAProtein332

119. alpha-galactosidase (GGLGH), EC 3.2.1.22
   H2O + 3-beta-D-Galactosyl-sn-glycerol <=> D-Galactose + Glycerol  (cytosol)
   Genes: COBRAProtein333 or COBRAProtein332

120. alpha-galactosidase (GALIGH), EC 3.2.1.22
   H2O + alpha-D-galactosyl-(1->3)-1D-myo-inositol <=> D-Galactose + myo-Inositol  (cytosol)
   Genes: COBRAProtein333 or COBRAProtein332
   Evidence: PMID 17086410, 2450541, 9741972

121. aldose 1-epimerase (GALM), EC 5.1.3.3
   D-Galactose <=> alpha-D-Galactose  (cytosol)
   Genes: COBRAProtein1077

122. galactokinase (GALK2), EC 2.7.1.6
   ATP + alpha-D-Galactose <=> H+ + ADP + alpha-D-Galactose1-phosphate  (cytosol)
   Genes: COBRAProtein329

123. myo-Inositol:NAD+ 2-oxidoreductase (INS2D), EC 1.1.1.18
   NAD+ + myo-Inositol => NADH + H+ + 2,4,6/3,5-Pentahydroxycyclohexanone  (cytosol)
   Genes: COBRAProtein395 or COBRAProtein394

124. inosose dehydratase (2INSD), EC 4.2.1.44
   2,4,6/3,5-Pentahydroxycyclohexanone => H2O + 3D-(3,5/4)-Trihydroxycyclohexane-1,2-dione  (cytosol)
   Genes: COBRAProtein396 and COBRAProtein397 and COBRAProtein398

125. 3D-(3,5/4)-trihydroxycyclohexane-1,2-dione acylhydrolase (ring-opening) (bm00410), EC 3.7.1.22
   H2O + 3D-(3,5/4)-Trihydroxycyclohexane-1,2-dione => 5-Deoxy-D-glucuronate  (cytosol)
   Genes: COBRAProtein400 and COBRAProtein399

126. 5-deoxy-glucuronate isomerase (bm00411), EC 5.3.1.30
   5-Deoxy-D-glucuronate => 2-Deoxy-5-keto-D-gluconicacid  (cytosol)
   Genes: COBRAProtein402 and COBRAProtein401
   Evidence: PMID 3118900, 3122782, 8425537, 13620658

127. 5-dehydro-2-deoxygluconokinase (D5KGK), EC 2.7.1.92
   ATP + 2-Deoxy-5-keto-D-gluconicacid => H+ + ADP + 2-Deoxy-5-keto-D-gluconicacid6-phosphate  (cytosol)
   Genes: COBRAProtein401 or COBRAProtein403

128. 5-dehydro-2-deoxyphosphogluconate aldolase (D5KGPA), EC 4.1.2.29
   2-Deoxy-5-keto-D-gluconicacid6-phosphate => 3-Oxopropanoate + Dihydroxyacetonephosphate  (cytosol)
   Genes: COBRAProtein404

129. malonate-semialdehyde dehydrogenase (acetylating) / methylmalonate-semialdehyde dehydrogenase (MMSAD3), EC 1.2.1.18
   NAD+ + CoA + 3-Oxopropanoate => NADH + CO2 + Acetyl-CoA  (cytosol)
   Genes: COBRAProtein115 or COBRAProtein113 or COBRAProtein114

130. 2-keto-myo-inositol isomerase (bm01161), EC 5.3.99.11
   1-Keto-D-chiro-inositol <=> 2,4,6/3,5-Pentahydroxycyclohexanone  (cytosol)
   Genes: COBRAProtein1038

131. scyllo-inositol 2-dehydrogenase (NADP+) (bm01168), EC 1.1.1.371
   NADP+ + scyllo-Inositol <=> H+ + NADPH + 2,4,6/3,5-Pentahydroxycyclohexanone  (cytosol)
   Genes: COBRAProtein1044

132. alpha-galactosidase (RAFGH), EC 3.2.1.22
   H2O + Raffinose => D-Galactose + Sucrose  (cytosol)
   Genes: COBRAProtein333 or COBRAProtein332

133. alpha-glucosidase/beta-fructofuranosidase (sacA) (SUCR), EC 3.2.1.26, 3.2.1.20
   H2O + Sucrose => D-Glucose + D-Fructose  (cytosol)
   Genes: COBRAProtein336 or COBRAProtein334 or COBRAProtein335 or COBRAProtein337 or COBRAProtein338

134. aldose 1-epimerase (GLCE), EC 5.1.3.3
   D-Glucose <=> beta-D-Glucose  (cytosol)
   Genes: COBRAProtein1077

135. glucokinase (GLCBPP), EC 2.7.1.2
   ATP + beta-D-Glucose => ADP + beta-D-Glucose6-phosphate  (cytosol)
   Genes: COBRAProtein249

136. alpha-D-Glucose 6-phosphate ketol-isomerase (G6PI), EC 5.3.1.9
   beta-D-Glucose6-phosphate => D-Glucose6-phosphate  (cytosol)
   Genes: COBRAProtein242

137. glucose-6-phosphate 1-dehydrogenase (zwf) (G6PBDH), EC 1.1.1.49, 1.1.1.336
   NADP+ + beta-D-Glucose6-phosphate => H+ + NADPH + D-Glucono-1,5-lactone6-phosphate  (cytosol)
   Genes: COBRAProtein287 or COBRAProtein286 or COBRAProtein285

138. 6-phosphogluconolactonase (PGL), EC 3.1.1.31
   H2O + D-Glucono-1,5-lactone6-phosphate => H+ + 6-Phospho-D-gluconate  (cytosol)
   Genes: COBRAProtein288
   Evidence: PMID 17086410, 17657486

139. levansucrase (bm00355), EC 2.4.1.10
   Sucrose + Levan(n-1) => D-Glucose + Levan(n)  (cytosol)
   Genes: COBRAProtein344 or COBRAProtein343

140. levanase (bm00356), EC 3.2.1.65
   H2O + Levan(m+n) <=> Levan(n) + Levan(m)  (cytosol)
   Genes: COBRAProtein345

141. beta-fructofuranosidase (sacA) (bm00345), EC 3.2.1.26
   H2O + Raffinose => D-Fructose + Melibiose  (cytosol)
   Genes: COBRAProtein336 or COBRAProtein334 or COBRAProtein335

142. alpha-galactosidase (DGGH), EC 3.2.1.22
   H2O + Melibiose => D-Glucose + D-Galactose  (cytosol)
   Genes: COBRAProtein333 or COBRAProtein332
   Evidence: PMID 1569031, 8602140, 8801434, 16964623

143. alpha-glucosidase (MALT), EC 3.2.1.20, 3.2.1.10
   H2O + Maltose => 2 D-Glucose  (cytosol)
   Genes: COBRAProtein337 or COBRAProtein338 or COBRAProtein413

144. starch phosphorylase (bm00427), EC 2.4.1.1
   Orthophosphate + Starch(n) => D-Glucose1-phosphate + Amylose(n)  (cytosol)
   Genes: COBRAProtein412

145. UDP-glucose 4-epimerase (galE) (UDPG4E), EC 5.1.3.2
   UDP-glucose <=> UDP-D-galactose  (cytosol)
   Genes: COBRAProtein331

146. L-lactate dehydrogenase (LDH_L), EC 1.1.1.27
   Pyruvate + NADH + H+ <=> NAD+ + L-Lactate  (cytosol)
   Genes: COBRAProtein67

147. N-acetylmuramic acid 6-phosphate etherase (bm00358), EC 4.2.1.126
   H2O + N-Acetylmuramicacid6-phosphate <=> L-Lactate + N-Acetyl-D-glucosamine6-phosphate  (cytosol)
   Genes: COBRAProtein347 or COBRAProtein348

148. pyruvate carboxylase (PC), EC 6.4.1.1
   Pyruvate + ATP + HCO3- => H+ + Oxaloacetate + ADP + Orthophosphate  (cytosol)
   Genes: COBRAProtein266

149. pyruvate, water dikinase (PPS), EC 2.7.9.2
   H2O + Pyruvate + ATP => 2 H+ + AMP + Orthophosphate + Phosphoenolpyruvate  (cytosol)
   Genes: COBRAProtein365

150. enolase (eno) (ENO), EC 4.2.1.11
   2-Phospho-D-glycerate <=> H2O + Phosphoenolpyruvate  (cytosol)
   Genes: COBRAProtein257

151. pyruvate kinase (pyk) (PYK), EC 2.7.1.40
   H+ + ADP + Phosphoenolpyruvate => Pyruvate + ATP  (cytosol)
   Genes: COBRAProtein259 or COBRAProtein258

152. 2-dehydro-3-deoxyphosphogluconate aldolase / 4-hydroxy-2-oxoglutarate aldolase (eda) (DDPGA), EC 4.1.3.42
   Pyruvate + Glyoxylate <=> 4-Hydroxy-2-oxoglutarate  (cytosol)
   Genes: COBRAProtein159

153. glutamine---pyruvate transaminase (r0156), EC 2.6.1.15
   Pyruvate + L-Glutamine => L-Alanine + 2-Oxoglutaramate  (cytosol)

154. 4-hydroxy-tetrahydrodipicolinate synthase (H4THDPS), EC 4.3.3.7
   Pyruvate + L-Aspartate4-semialdehyde => H2O + (2S,4S)-4-Hydroxy-2,3,4,5-tetrahydrodipicolinate  (cytosol)
   Genes: COBRAProtein1036

155. 2,3,4,5-tetrahydrodipicolinate:NADP+ 4-oxidoreductase (H4THDPR), EC 1.17.1.8
   H+ + NADPH + (2S,4S)-4-Hydroxy-2,3,4,5-tetrahydrodipicolinate => H2O + NADP+ + 2,3,4,5-Tetrahydrodipicolinate  (cytosol)
   Genes: COBRAProtein23

156. 4-hydroxy-2-oxovalerate aldolase (HOPNTAL), EC 4.1.3.39
   Pyruvate + Acetaldehyde <=> 4-Hydroxy-2-oxopentanoate  (cytosol)
   Genes: COBRAProtein1040 or COBRAProtein1041

157. pyruvate dehydrogenase (PDH), EC 1.2.1, 1.2.1.51, 1.2.4.1
   NAD+ + Pyruvate + CoA => NADH + CO2 + Acetyl-CoA  (cytosol)
   Genes: COBRAProtein1116 and COBRAProtein1051 and COBRAProtein1052 and (COBRAProtein1061 or COBRAProtein1062) and COBRAProtein57

158. phosphoenolpyruvate carboxylase (PPC), EC 4.1.1.31
   H2O + CO2 + Phosphoenolpyruvate => H+ + Oxaloacetate + Orthophosphate  (cytosol)
   Genes: COBRAProtein364

159. salicin transport- PEP mechanism (bm01670)
   Phosphoenolpyruvate + Salicin_e => Pyruvate + Salicin6-phosphate  (cytosol)

160. 6-phospho-beta-glucosidase (celF, bglA) (bm01678), EC 3.2.1.86
   H2O [cytosol] + Salicin6-phosphate [cytosol] => D-Glucose6-phosphate [cytosol] + Salicyl alcohol_e [extracellular]
   Genes: COBRAProtein241 or COBRAProtein240 or COBRAProtein239

161. malate dehydrogenase (oxaloacetate-decarboxylating) (ME1), EC 1.1.1.38
   NAD+ + (S)-Malate => Pyruvate + NADH + CO2  (cytosol)
   Genes: COBRAProtein362 or COBRAProtein361 or COBRAProtein360 or COBRAProtein359

162. succinyl-CoA synthetase (SUCOAS), EC 6.2.1.5
   ATP + Succinate + CoA <=> ADP + Orthophosphate + Succinyl-CoA  (cytosol)
   Genes: COBRAProtein277 and COBRAProtein276
   Evidence: PMID 25885, 2450541, 9741972, 15927046

163. 2-oxoglutarate dehydrogenase (AKGDH), EC 1.2.1.52, 1.2.4.2, 1.8.1.4
   NAD+ + 2-Oxoglutarate + CoA => NADH + CO2 + Succinyl-CoA  (cytosol)
   Genes: (COBRAProtein43 or COBRAProtein44) and COBRAProtein273 and COBRAProtein272

164. isocitrate lyase (ICL), EC 4.1.3.1
   Isocitrate => Succinate + Glyoxylate  (cytosol)
   Genes: COBRAProtein375

165. glyoxylate reductase (GLYCLTDx), EC 1.1.1.26
   NADH + H+ + Glyoxylate <=> NAD+ + Glycolate  (cytosol)
   Genes: COBRAProtein417

166. glycolate oxidase (glcD) (GLYCTO1), EC 1.1.3.15
   O2 + Glycolate => H2O2 + Glyoxylate  (cytosol)
   Genes: COBRAProtein380 or COBRAProtein378 or (COBRAProtein376 and COBRAProtein377) or COBRAProtein379

167. glyoxalate carboligase (GLXCL), EC 4.1.1.47
   H+ + 2 Glyoxylate => CO2 + 2-Hydroxy-3-oxopropanoate  (cytosol)

168. 2-hydroxy-3-oxopropionate reductase (TRSARr), EC 1.1.1.60
   NAD+ + D-Glycerate <=> NADH + H+ + 2-Hydroxy-3-oxopropanoate  (cytosol)
   Genes: COBRAProtein407

169. 2-hydroxy-3-oxopropionate reductase (TRSARyr), EC 1.1.1.60
   NADP+ + D-Glycerate <=> H+ + NADPH + 2-Hydroxy-3-oxopropanoate  (cytosol)
   Genes: COBRAProtein407

170. succinate:acceptor oxidoreductase (FRD), EC 1.3.5.1, 1.3.5.4
   Succinate + FAD <=> Fumarate + FADH2  (cytosol)
   Genes: COBRAProtein280 and COBRAProtein279 and COBRAProtein278
   Evidence: PMID 2450541, 193830, 9741972, 17086410

171. hcn_syn (bm01709)
   NADH + Glycine => NAD+ + CO2 + hydrogencyanide  (cytosol)

172. 6-phospho-beta-D-glucosyl-(1->4)-D-glucose 6-phosphoglucohydrolase (CLB6PH), EC 3.2.1.86
   H2O + Cellobiose6-phosphate => D-Glucose6-phosphate + D-Glucose  (cytosol)
   Genes: COBRAProtein241 or COBRAProtein240 or COBRAProtein239

173. ribokinase (DRBK), EC 2.7.1.15
   ATP + Deoxyribose <=> H+ + ADP + 2-Deoxy-D-ribose5-phosphate  (cytosol)
   Genes: COBRAProtein304

174. phosphopentomutase (deoB) (PPM2), EC 5.4.2.7
   2-Deoxy-D-ribose5-phosphate <=> 2-Deoxy-D-ribose1-phosphate  (cytosol)
   Genes: COBRAProtein305
   Evidence: PMID 17086410, 13664899

175. ATP:D-ribose 5-phosphotransferase (RBK), EC 2.7.1.15
   ATP + D-Ribose => H+ + ADP + D-Ribose5-phosphate  (cytosol)
   Genes: COBRAProtein304
   Evidence: PMID 13449048, 13664899, 13713924

176. ribose-phosphate pyrophosphokinase (PRPPS), EC 2.7.6.1
   ATP + D-Ribose5-phosphate => H+ + AMP + 5-Phospho-alpha-D-ribose1-diphosphate  (cytosol)
   Genes: COBRAProtein303

177. phosphoglucomutase (PPM), EC 5.4.2.2, 5.4.2.7
   D-Ribose5-phosphate <=> D-Ribose1-phosphate  (cytosol)
   Genes: COBRAProtein305 or COBRAProtein248 or COBRAProtein247

178. glucuronate isomerase (uxaC) (GUI2), EC 5.3.1.12
   D-Galacturonate <=> D-Tagaturonate  (cytosol)
   Genes: COBRAProtein313

179. tagaturonate reductase (TAGURr), EC 1.1.1.58
   NADH + H+ + D-Tagaturonate <=> NAD+ + D-Altronate  (cytosol)

180. D-Altronate hydro-lyase (ALTRH), EC 4.2.1.7
   D-Altronate => H2O + 2-Dehydro-3-deoxy-D-gluconate  (cytosol)

181. 2-dehydro-3-deoxygluconokinase (DDGLK), EC 2.7.1.45
   ATP + 2-Dehydro-3-deoxy-D-gluconate => H+ + ADP + 2-Dehydro-3-deoxy-6-phospho-D-gluconate  (cytosol)
   Genes: COBRAProtein312 or COBRAProtein311

182. 2-dehydro-3-deoxyphosphogluconate aldolase / 4-hydroxy-2-oxoglutarate aldolase (eda) (EDA), EC 4.1.2.14
   2-Dehydro-3-deoxy-6-phospho-D-gluconate => Pyruvate + D-Glyceraldehyde3-phosphate  (cytosol)
   Genes: COBRAProtein159

183. 2-dehydro-3-deoxy-D-gluconate 5-dehydrogenase (DKII), EC 1.1.1.127
   NAD+ + 2-Dehydro-3-deoxy-D-gluconate <=> NADH + H+ + (4S)-4,6-Dihydroxy-2,5-dioxohexanoate  (cytosol)
   Genes: COBRAProtein1043

184. L-arabinose isomerase (ARAI), EC 5.3.1.4
   L-Arabinose <=> L-Ribulose  (cytosol)
   Genes: COBRAProtein321

185. L-ribulokinase (RBK_L1), EC 2.7.1.16
   ATP + L-Ribulose => H+ + ADP + L-Ribulose5-phosphate  (cytosol)

186. D-Mannonate:NAD+ 5-oxidoreductase (MANAO), EC 1.1.1.57
   NAD+ + D-Mannonate <=> NADH + H+ + D-Fructuronate  (cytosol)

187. glucuronate isomerase (uxaC) (GUI1), EC 5.3.1.12
   D-Glucuronate <=> D-Fructuronate  (cytosol)
   Genes: COBRAProtein313

188. D-mannonate hydro-lyase (MNNH), EC 4.2.1.8
   D-Mannonate => H2O + 2-Dehydro-3-deoxy-D-gluconate  (cytosol)

189. 1-phosphofructokinase (FRUK), EC 2.7.1.56
   ATP + D-Fructose1-phosphate => H+ + ADP + D-Fructose1,6-bisphosphate  (cytosol)
   Genes: COBRAProtein324

190. beta-fructofuranosidase (sacA) (bm00343), EC 3.2.1.26
   H2O + Stachyose => D-Fructose + Manninotriose  (cytosol)
   Genes: COBRAProtein336 or COBRAProtein334 or COBRAProtein335

191. alpha-galactosidase (bm00341), EC 3.2.1.22
   H2O + Manninotriose => Melibiose + D-Galactose  (cytosol)
   Genes: COBRAProtein333 or COBRAProtein332

192. beta-fructofuranosidase (sacA) (FFSD), EC 3.2.1.26
   H2O + Sucrose6-phosphate => D-Glucose6-phosphate + D-Fructose  (cytosol)
   Genes: COBRAProtein336 or COBRAProtein334 or COBRAProtein335

193. trehalose-6-phosphate hydrolase (TRE6PH), EC 3.2.1.93
   H2O + Trehalose6-phosphate => D-Glucose6-phosphate + D-Glucose  (cytosol)
   Genes: COBRAProtein339

194. UDP-N-acetyl-D-mannosaminuronic acid dehydrogenase (bm00364), EC 1.1.1.336
   2 NAD+ [cytosol] + H2O [cytosol] + UDP-N-acetyl-D-mannosamine_e [extracellular] <=> 2 NADH [cytosol] + 3 H+ [cytosol] + UDP-N-acetyl-D-mannosaminouronate [cytosol]
   Genes: COBRAProtein353

195. meso-tartaric acid:NAD+ oxidoreductase (TARTRDH2), EC 1.1.1.93
   NAD+ + meso-Tartaricacid <=> NADH + H+ + Oxaloglycolate  (cytosol)
   Genes: COBRAProtein210

196. meso-tartaric acid:NAD+ oxidoreductase (TARTRDH), EC 1.1.1.93
   NAD+ + L-tartarate <=> NADH + H+ + Oxaloglycolate  (cytosol)
   Genes: COBRAProtein210

197. L-lactate dehydrogenase (2HBO), EC 1.1.1.27
   NAD+ + 2-Hydroxybutyrate => NADH + H+ + 2-Oxobutanoate  (cytosol)
   Genes: COBRAProtein67

198. 2-oxobutanoate:oxygen 2-oxidoreductase (phosphorylating) (bm00389)
   3 H+ + O2 + Orthophosphate + 2-Oxobutanoate => 2 H2O + CO2 + Propanoylphosphate  (cytosol)

199. acetolactate decarboxylase (ACLDC), EC 4.1.1.5
   H+ + (S)-2-Acetolactate => CO2 + (R)-Acetoin  (cytosol)
   Genes: COBRAProtein391

200. (R,R)-butanediol dehydrogenase (BTDD_RR), EC 1.1.1.4
   NAD+ + (R,R)-2,3-Butanediol <=> NADH + H+ + (R)-Acetoin  (cytosol)
   Genes: COBRAProtein392

201. acetoin dehydrogenase complex (ACTD2), EC 2.3.1.190
   NAD+ + CoA + (R)-Acetoin => NADH + H+ + Acetaldehyde + Acetyl-CoA  (cytosol)
   Genes: COBRAProtein416 and COBRAProtein415 and COBRAProtein414

202. myo-inositol-phosphate phosphohydrolase (bm00406), EC 3.1.3.25
   H2O + myo-Inositolphosphate => Orthophosphate + myo-Inositol  (cytosol)
   Genes: COBRAProtein393

203. D-chiro-inositol 1-dehydrogenase (bm00408), EC 1.1.1.369
   NAD+ + 1D-chiro-Inositol <=> NADH + H+ + 1-Keto-D-chiro-inositol  (cytosol)
   Genes: COBRAProtein395 or COBRAProtein394

204. 6-phosphofructokinase (pfk)/1-phosphofructokinase (fruK) (PFK_2), EC 2.7.1.11
   ATP + D-Tagatose6-phosphate => H+ + ADP + D-Tagatose1,6-bisphosphate  (cytosol)
   Genes: COBRAProtein243

205. glycolaldehyde dehydrogenase (GCALDD), EC 1.2.1.21
   NAD+ + H2O + Glycolaldehyde => NADH + 2 H+ + Glycolate  (cytosol)

206. aldehyde dehydrogenase (NAD+) (ALDD32), EC 1.2.1.3
   NAD+ + 2 H2O + D-Glucuronolactone => NADH + 3 H+ + D-glucarate  (cytosol)
   Genes: COBRAProtein85 or COBRAProtein84 or COBRAProtein83
   Evidence: PMID 12827525, 11400055

207. glycine cleavage system (GLYCL), EC 1.8.1.4, 2.1.2.10
   Ammonia + NADH + CO2 + 5,10-Methylenetetrahydrofolate => NAD+ + Tetrahydrofolate + Glycine  (cytosol)

208. glyoxylate reductase (HPYRRx), EC 1.1.1.26
   NADH + H+ + Hydroxypyruvate <=> NAD+ + D-Glycerate  (cytosol)
   Genes: COBRAProtein417

209. glycerate kinase (GLYCK), EC 2.7.1.31
   ATP + D-Glycerate => H+ + ADP + 3-Phospho-D-glycerate  (cytosol)
   Genes: COBRAProtein381

210. glycerate 2-kinase (GLYCK2), EC 2.7.1.165
   ATP + D-Glycerate => H+ + ADP + 2-Phospho-D-glycerate  (cytosol)
   Genes: COBRAProtein381

211. retinol dehydrogenase 8 (ALCD4), EC 1.1.1.0
   NADH + H+ + Butanal <=> NAD+ + 1-Butanol  (cytosol)
   Genes: COBRAProtein419 or COBRAProtein418

212. retinol dehydrogenase (bm00435), EC 1.1.1.0
   H+ + NADPH + D-Galacturonate <=> NADP+ + L-Galactonate  (cytosol)
   Genes: COBRAProtein420

213. esterase / lipase (bm00436), EC 3.1.1.0
   H+ + L-Galactonate => H2O + L-Galactono-1,4-lactone  (cytosol)
   Genes: COBRAProtein422 or COBRAProtein421

214. D-Glucuronolactone lactonohydrolase (bm00438), EC 3.1.1.19
   H2O + D-Glucuronolactone => H+ + D-Glucuronate  (cytosol)

215. Gentiobiose beta-glucosidase (bm00441)
   H2O + gentiobiose => 2 D-Glucose  (cytosol)

216. cellotetraose degradation (CELASE1)
   H2O + cellotetraose => 2 cellobiose  (cytosol)
   Evidence: PMID 1569031, 8602140, 8801434, 16964623

217. cellobiose beta-glucosidase (BGLA), EC 3.2.1.21, 3.2.1.74
   H2O + cellobiose => 2 D-Glucose  (cytosol)

218. Oligo-1,6-glucosidase (bm00443)
   H2O + turanose => D-Glucose + D-Fructose  (cytosol)
   Genes: COBRAProtein337

219. cellotriose (bm00444)
   H2O + cellotriose => D-Glucose + cellobiose  (cytosol)
   Evidence: PMID 3102459, 3100914

220. 2',3'-cyclic-nucleotide 2'-phosphodiesterase (23CN2P4), EC 3.1.4.16
   H2O + 2,3-CyclicGMP => H+ + Guanosine3-phosphate  (cytosol)
   Genes: COBRAProtein548

221. arylformamidase (bm01154), EC 3.5.1.9
   H2O + 5-Hydroxy-N-formyl-L-kynurenine => Formate + 5-Hydroxykynurenine  (cytosol)
   Genes: COBRAProtein1030

222. formate dehydrogenase (FDH), EC 1.2.1.2
   NAD+ + Formate => NADH + CO2  (cytosol)
   Genes: COBRAProtein382

223. D-threo-aldose 1-dehydrogenase (GALDH_c), EC 1.1.1.122
   NAD+ + L-Galactose => NADH + H+ + L-Galactono-1,4-lactone  (cytosol)
   Genes: COBRAProtein1042

224. D-threo-aldose 1-dehydrogenase (bm01165), EC 1.1.1.122
   NAD+ + L-Fucose => NADH + H+ + L-Fucono-1,5-lactone  (cytosol)
   Genes: COBRAProtein1042

225. D-malate dehydrogenase (decarboxylating) (MALDDH), EC 1.1.1.83
   NAD+ + (R)-Malate => Pyruvate + NADH + H+ + CO2  (cytosol)
   Genes: COBRAProtein210

226. oxoglutarate dehydrogenase (succinyl-transferring) (ODH2E), EC 1.2.4.2
   NAD+ + CoA + 2-Oxoadipate => NADH + H+ + CO2 + Glutaryl-CoA  (cytosol)
   Genes: COBRAProtein272

227. geranylgeranyl-diphosphate:geranylgeranyl-diphosphate (PHYTES), EC 2.5.1.32
   2 Geranylgeranyldiphosphate => Diphosphate + Prephytoenediphosphate  (cytosol)
   Genes: COBRAProtein1056

228. prephytoene diphosphate:geranylgeranyl-diphosphate (bm01202), EC 2.5.1.32
   Prephytoenediphosphate => Diphosphate + 15-cis-Phytoene  (cytosol)
   Genes: COBRAProtein1056

229. trans-2,3-dihydro-3-hydroxyanthranilate isomerase (bm01245), EC 5.3.3.17
   (5S,6S)-6-Amino-5-hydroxycyclohexa-1,3-diene-1-carboxylate => (1R,6S)-6-Amino-5-oxocyclohex-2-ene-1-carboxylate  (cytosol)
   Genes: COBRAProtein1078

230. beta-galactosidase (bm01677), EC 3.2.1.23
   H2O [cytosol] + Methyl beta-D-galactoside [cytosol] <=> methanol_e [extracellular] + BGAL [cytosol]
   Genes: COBRAProtein410 or COBRAProtein411

231. galactose mutarotase (GALM2), EC 5.1.3.3
   BGAL => D-Galactose  (cytosol)
   Genes: COBRAProtein1077

232. xylose isomerase (XYLI1), EC 5.3.1.5
   D-xylulose <=> D-Xylose  (cytosol)
   Genes: COBRAProtein318

233. aldehyde reductase (Xylitol) (XYLR), EC 1.1.1.21
   H+ + NADPH + D-Xylose <=> NADP+ + Xylitol  (cytosol)

234. Sorbitol dehydrogenase (XYLTD_D), EC 1.1.1.14
   NAD+ + Xylitol <=> NADH + H+ + D-xylulose  (cytosol)
   Genes: COBRAProtein325

235. xylulokinase (XYLK), EC 2.7.1.17
   ATP + D-xylulose => H+ + ADP + D-Xylulose5-phosphate  (cytosol)
   Genes: COBRAProtein319

236. acetoacetyl-CoA reductase (AACOAR_syn), EC 1.1.1.36
   H+ + NADPH + Acetoacetyl-CoA => NADP+ + (R)-3-Hydroxybutanoyl-CoA  (cytosol)
   Genes: COBRAProtein383

237. polyhydroxyalkanoate synthase (bm00403), EC 2.3.1.0
   3 (R)-3-Hydroxybutanoyl-CoA <=> 3 CoA + Poly-beta-hydroxybutyrate  (cytosol)
   Genes: COBRAProtein390

238. 3-hydroxybutyryl-CoA dehydrogenase (HACD1), EC 1.1.1.35
   NAD+ + (S)-3-Hydroxybutanoyl-CoA <=> NADH + H+ + Acetoacetyl-CoA  (cytosol)
   Genes: COBRAProtein111

239. 3-hydroxybutyryl-CoA dehydrogenase (HBCO_nadp), EC 1.1.1.157
   H+ + NADPH + Acetoacetyl-CoA => NADP+ + (S)-3-Hydroxybutanoyl-CoA  (cytosol)
   Genes: COBRAProtein389 or COBRAProtein388 or COBRAProtein387

Boundary reactions, extracellular, leaves the system: Salicin_e.